One subsystem of Oribacterium_sp._P6A1_[OrispP6A1_FD]-draft (thh32/MiMiC2), a genome-scale metabolic model of Oribacterium sp. P6A1: 3 reactions and 1 gene.

1. Uridine:phosphate alpha-D-ribosyltransferase, EC 2.4.2.2, 2.4.2.3
   Phosphate + Uridine ⇌ Uracil + Ribose 1-phosphate  (cytosol)
   Genes: scaffold00022_14534_15286

2. Cytidine:orthophosphate alpha-D-ribosyltransferase, EC 2.4.2.3, 2.4.2.2
   Phosphate + Cytidine ⇌ Ribose 1-phosphate + Cytosine  (cytosol)
   Genes: scaffold00022_14534_15286

3. Pyrimidine-nucleoside:orthophosphate alpha-D-ribosyltransferase, EC 2.4.2.3, 2.4.2.2
   Phosphate + N-D-Ribosylpyrimidine → H+ + Ribose 1-phosphate + Pyrimidine  (cytosol)
   Genes: scaffold00022_14534_15286

Subsystem: pyrimidine deoxyribonucleosides degradation